One subsystem of Path2Models BMID000000141722, a genome-scale metabolic model of Anaerococcus prevotii (strain ATCC 9321 / DSM 20548 / JCM 6508 / PC1): 13 reactions and 18 genes.
The model assigns no subsystems; reactions are grouped by the KEGG pathway of their KEGG reaction, so a group may be only a fragment of its pathway. Arrows are two-way because the pipeline did not curate directions.

1. 2-Phospho-D-glycerate 2,3-phosphomutase, EC 5.4.2.1, 5.4.2.4
   3-phospho-D-glycerate <=> 2-phospho-D-glycerate  (intracellular)
   Genes: Apre_0179 or Apre_0775 or MetaCyc_GI6D_810_MONOMER or MetaCyc_GI6D_183_MONOMER
   KEGG R01518

2. ATP:(R)-glycerate 3-phosphotransferase, EC 2.7.1.31
   H(+) + 3-phospho-D-glycerate + ADP <=> D-glycerate + ATP  (intracellular)
   Genes: Apre_0055 or MetaCyc_GI6D_55_MONOMER
   KEGG R01514

3. L-serine hydro-lyase (adding homocysteine; L-cystathionine-forming), EC 4.2.1.22
   H2O + L-cystathionine dizwitterion <=> homocysteine zwitterion + L-serine  (intracellular)
   Genes: MetaCyc_GI6D_994_MONOMER
   KEGG R01290

4. 5,10-Methylenetetrahydrofolate:glycine hydroxymethyltransferase, EC 2.1.2.1
   (6R)-5,10-methylenetetrahydrofolate + H2O + glycine <=> L-serine + (6S)-5,6,7,8-tetrahydrofolate  (intracellular)
   Genes: Apre_0915 or MetaCyc_GI6D_327_MONOMER or MetaCyc_GI6D_954_MONOMER
   KEGG R00945

5. L-serine ammonia-lyase, EC 4.2.1.13, 4.3.1.15, 4.3.1.17, 4.3.1.19
   NH4(+) + pyruvate <=> L-serine  (intracellular)
   Genes: Apre_0097 or Apre_0098 or Apre_1062 or MetaCyc_GI6D_101_MONOMER or MetaCyc_GI6D_102_MONOMER
   KEGG R00220

6. L-Serine:glyoxylate aminotransferase, EC 2.6.1.45
   L-serine + glyoxylate <=> glycine + 3-hydroxypyruvate  (intracellular)
   Genes: Apre_0915
   KEGG R00588

7. L-Allothreonine acetaldehyde-lyase, EC 4.1.2.48, 4.1.2.49, 4.1.2.5
   glycine + acetaldehyde <=> L-allothreonine zwitterion  (intracellular)
   Genes: Apre_0300
   KEGG R06171

8. L-threonine acetaldehyde-lyase (glycine-forming), EC 4.1.2.48, 4.1.2.5
   glycine + acetaldehyde <=> L-threonine zwitterion  (intracellular)
   Genes: Apre_0300 or MetaCyc_GI6D_327_MONOMER
   KEGG R00751

9. L-threonine ammonia-lyase (2-oxobutanoate-forming), EC 4.3.1.19
   NH4(+) + 2-oxobutanoate <=> L-threonine zwitterion  (intracellular)
   Genes: Apre_1062 or MetaCyc_GI6D_1102_MONOMER
   KEGG R00996

10. L-threonine:NAD+ oxidoreductase, EC 1.1.1.103
   2 H(+) + NADH(2-) + L-2-amino-3-oxobutanoate <=> L-threonine zwitterion + NAD(+)  (intracellular)
   Genes: MetaCyc_GI6D_1679_MONOMER
   KEGG R01465

11. S-aminomethyldihydrolipoylprotein:(6S)-tetrahydrofolate aminomethyltransferase (ammonia-forming), EC 2.1.2.10
   NH4(+) + dihydrolipoylprotein + (6R)-5,10-methylenetetrahydrofolate <=> (6S)-5,6,7,8-tetrahydrofolate + S(8)-aminomethyldihydrolipoylprotein  (intracellular)
   Genes: Apre_0915
   KEGG R04125

12. L-cystathionine cysteine-lyase (deaminating; 2-oxobutanoate-forming), EC 4.4.1.1
   H2O + L-cystathionine dizwitterion <=> NH4(+) + 2-oxobutanoate + L-cysteine zwitterion  (intracellular)
   Genes: MetaCyc_GI6D_994_MONOMER
   KEGG R01001

13. aminoacetone:oxygen oxidoreductase(deaminating), EC 1.4.3.21, 1.4.3.4
   NH4(+) + hydrogen peroxide + methylglyoxal <=> ammonioacetone + H2O + dioxygen  (intracellular)
   KEGG R02529

Subsystem: Glycine, serine and threonine metabolism